Cholesterol metabolism in Salmonella enterica subsp enterica serovar Agona str 32 A 00
Subsystem of AGORA2 Salmonella enterica subsp enterica serovar Agona str 32 A 00, a genome-scale metabolic model of Salmonella enterica subsp enterica serovar Agona str 32 A 00, version 2.01. It holds 5 reactions and 6 genes.

1. Dimethylallyltranstransferase (DMATT), EC 2.5.1.1
   Dimethylallyl diphosphate + Isopentenyl diphosphate => Geranyl diphosphate + Diphosphate  (cytosol)
   Genes: unknown genes and (WP_000348074.1 or SA32_RS22680) and (WP_001047354.1 or SA32_RS10080)

2. Geranyltranstransferase (GRTT), EC 2.5.1.10
   Geranyl diphosphate + Isopentenyl diphosphate => Farnesyl diphosphate + Diphosphate  (cytosol)
   Genes: ((SA32_RS10080 or WP_001047354.1) and unknown gene and (SA32_RS22680 or WP_000348074.1) and unknown gene) or (WP_000348074.1 or SA32_RS22680)

3. Farnesyltranstransferase (FRTT), EC 2.5.1.29
   Farnesyl diphosphate + Isopentenyl diphosphate => 2-trans,6-trans,10-trans-geranylgeranyl diphosphate(3-) + Diphosphate  (cytosol)
   Genes: WP_001047354.1 or SA32_RS10080

4. Farnesyltranstransferase (Trans, Trans, Cis-Geranylgeranyl Diphosphate-Generating) (FT), EC 2.5.1.-
   Farnesyl diphosphate + Isopentenyl diphosphate => Diphosphate + trans,trans,cis-Geranylgeranyl diphosphate  (cytosol)
   Genes: SA32_RS27065

5. Squalene epoxidase (nad[c]) (SQLE)
   H+ + NADH + O2 + squalene => (S)-2,3-epoxysqualene + H2O + NAD+  (cytosol)
   Genes: WP_000826828.1